Andres (Talon-Jost/SynCom): mannitol cycle
Organism: an organism or community that the file does not name
3 reactions.

- ATP + D-Fructose => H+ + ADP + D-fructose-6-phosphate in the cytosol. ATP:D-fructose 6-phosphotransferase (EC 2.7.1.4), no gene assigned.
- ATP + D-Fructose => H+ + ADP + 6-O-phosphonato-beta-D-fructofuranose in the cytosol. ATP:D-fructose 6-phosphotransferase (EC 2.7.1.4), no gene assigned.
- ATP + FRUCTOSE => H+ + ADP + 6-O-phosphonato-beta-D-fructofuranose in the cytosol. ATP:D-fructose 6-phosphotransferase (EC 2.7.1.4), no gene assigned.